Isoprenoid Biosynthesis in Neisseria gonorrhoeae FA 1090
Subsystem of Neisseria_gonorrhoeae_FA_1090_SEED_model (yw595/SEED), a genome-scale metabolic model of Neisseria gonorrhoeae FA 1090. It holds 3 reactions and 2 genes.

1. MECDPDH (rxn05293)
   NADH + H+ + 2-C-methyl-D-erythritol2-4-cyclodiphosphate -> H2O + NAD + 1-Hydroxy-2-methyl-2-butenyl 4-diphosphate  (cytosol)
   Genes: peg.393

2. 1-hydroxy-2-methyl-2-(E)-butenyl 4-diphosphate reductase (ipdp) (rxn08756), EC 1.17.1.2
   NADH + H+ + 1-Hydroxy-2-methyl-2-butenyl 4-diphosphate -> H2O + NAD + Isopentenyldiphosphate  (cytosol)
   Genes: peg.773

3. 1-hydroxy-2-methyl-2-(E)-butenyl 4-diphosphate reductase (dmpp) (rxn08352), EC 1.17.1.2
   NADH + H+ + 1-Hydroxy-2-methyl-2-butenyl 4-diphosphate -> H2O + NAD + DMAPP  (cytosol)
   Genes: peg.773

Genes: peg.773, peg.393